Porphyrin and chlorophyll metabolism in an organism or community that the file does not name
Subsystem of bin33.mdl (vicru93/Community-scale-metabolic-modelling-in-AD), a genome-scale metabolic model of an organism or community that the file does not name. It holds 16 reactions and 2 genes.
The model file names no subsystems; reactions are grouped by the subsystem or pathway that their identifiers have in BiGG, VMH, KEGG or MetaCyc, so a group may be only a fragment of its pathway.

reaction | equation | compartment | EC | gene rule | PMID
ATP:cob(I)yrinic acid-a,c-diamide Cobeta-adenosyltransferase | ATP + H+ + Cob(I)yrinate diamide → Triphosphate + Adenosyl cobyrinate diamide | cytosol | 2.5.1.17 | bin33.fa_assembly.RAST.CDS.1705 and bin33.fa_assembly.RAST.CDS.1705_mRNA | -
[c0] | 2 ATP + Reduced-Flavoproteins + 2 Cbi(II) ⇌ 3 H+ + 2 Triphosphate + 2 Adenosyl cobinamide + Oxidized-Flavoproteins | cytosol | 2.5.1.17 | bin33.fa_assembly.RAST.CDS.1705 and bin33.fa_assembly.RAST.CDS.1705_mRNA | -
ATP:cob(I)alamin Co-beta-adenosyltransferase | ATP + Cbl ⇌ Calomide + Triphosphate | cytosol | 2.5.1.17 | bin33.fa_assembly.RAST.CDS.1705 and bin33.fa_assembly.RAST.CDS.1705_mRNA | -
rxn04413 | GTP + Adenosyl cobinamide → GDP + H+ + Adenosyl cobinamide phosphate | cytosol | 2.7.1.156 | - | -
Adenosyl cobinamide phosphate guanyltransferase | Adenosyl cobinamide phosphate + GTP → Adenosylcobinamide-GDP + PPi + H+ | cytosol | 2.7.7.62 | - | -
Adenosylcobalamin 5'-phosphate synthase | alpha-Ribazole + Adenosylcobinamide-GDP → H+ + GMP + Calomide | cytosol | 2.7.8.26 | - | -
ATP:cobinamide Cobeta-adenosyltransferase | ATP + H+ + Cobinamide → Triphosphate + Adenosyl cobinamide | cytosol | 2.5.1.17 | bin33.fa_assembly.RAST.CDS.1705 and bin33.fa_assembly.RAST.CDS.1705_mRNA | -
5-aminolevulinate hydro-lyase (adding 5-aminolevulinate and cyclizing; porphobilinogen-forming) | 2 5-Aminolevulinate → 2 H2O + H+ + Porphobilinogen | cytosol | 4.2.1.24 | - | -
porphobilinogen:(4-[2-carboxyethyl]-3-[carboxymethyl]pyrrol-2-yl)methyltransferase (hydrolysing) | 4 Porphobilinogen + H2O → Hydroxymethylbilane + 4 NH3 | cytosol | 2.5.1.61, 4.3.1.8 | - | -
Hydroxymethylbilane hydro-lyase(cyclizing) | Hydroxymethylbilane → UroporphyrinogenIII + H2O | cytosol | 4.2.1.75 | - | -
S-Adenosyl-L-methionine:uroporphyrin-III C-methyltransferase | 2 S-Adenosyl-L-methionine + UroporphyrinogenIII → 2 S-Adenosyl-homocysteine + H+ + Precorrin 2 | cytosol | 2.1.1.107 | - | -
Uroporphyrinogen-III carboxy-lyase | 4 H+ + UroporphyrinogenIII → 4 CO2 + CoproporphyrinogenIII | cytosol | 4.1.1.37 | - | -
coproporphyrinogen-III:S-adenosyl-L-methionine oxidoreductase(decarboxylating) | CoproporphyrinogenIII + 2 S-Adenosyl-L-methionine → 2 CO2 + 2 L-Methionine + ProtoporphyrinogenIX + 2 5'-Deoxyadenosine | cytosol | 1.3.99.22, 1.3.98.3 | - | -
Nicotinate-nucleotide:dimethylbenzimidazole phospho-D-ribosyltransferase | Nicotinate ribonucleotide + Dimethylbenzimidazole → H+ + Niacin + alpha-Ribazole 5'-phosphate | cytosol | 2.4.2.21 | - | -
alpha-ribazole 5-phosphate phosphatase | alpha-Ribazole 5'-phosphate + H2O → alpha-Ribazole + Phosphate | cytosol | 3.1.3.73 | - | -
protoheme ferro-lyase (protoporphyrin-forming) | Protoporphyrin + Fe2+ → Heme + 2 H+ | cytosol | 4.99.1.1 | - | -